Gut microbiome atlas model msp_0493, a genome-scale metabolic model of [Eubacterium] sp. CAG:603 & sp.  2789STDY5608818 (metagenomic species pangenome msp_0493): subsystems with one or two reactions
The model file names no subsystems; reactions are grouped by the subsystem or pathway that their identifiers have in BiGG, VMH, KEGG or MetaCyc, so a group may be only a fragment of its pathway.

1. Pyrophosphate phosphohydrolase, EC 3.6.1.1
   H2O + PPi -> 2 Phosphate + 2 H+  (cytosol)
Subsystem: (aminomethyl)phosphonate degradation

1. pyruvate:NAD+ 2-oxidoreductase (CoA-acetylating), EC 1.2.4.1, 1.8.1.4, 2.3.1.12, 1.2.1.51
   NAD + CoA + Pyruvate -> NADH + CO2 + Acetyl-CoA  (cytosol)
Subsystem: pyruvate fermentation to acetate and lactate I

1. Superoxide:superoxide oxidoreductase, EC 1.15.1.1
   2 O2- -> O2 + H2O2  (cytosol)
Subsystem: superoxide radicals degradation

1. D-Glucose-1-phosphate phosphohydrolase, EC 3.1.3.10
   H2O + Glucose-1-phosphate -> Phosphate + D-Glucose + H+  (cytosol)
Subsystem: glucose and glucose-1-phosphate degradation

1. GTP 7,8-8,9-dihydrolase, EC 3.5.4.16
   H2O + GTP -> Formate + H+ + 7,8-Dihydroneopterin 3'-triphosphate  (cytosol)
Subsystem: superpathway of chorismate metabolism

1. O-Acetyl-L-homoserine acetate-lyase (adding methanethiol), EC 2.5.1.49, 4.2.99.10
   MTTL + O-Acetyl-L-homoserine -> Acetate + L-Methionine + H+  (cytosol)
Subsystem: S-methyl-5-thio-alpha-D-ribose 1-phosphate degradation II

1. rxn00668, EC 1.3.1.-
   NADPH + H+ + Acrylyl-CoA -> NADP + Propionyl-CoA  (cytosol)
Subsystem: Carbon fixation pathways in prokaryotes

1. Phosphoenolpyruvate:glycerone phosphotransferase, EC 2.7.1.121
   Phosphoenolpyruvate + Glycerone -> Pyruvate + Glycerone-phosphate  (cytosol)
Subsystem: glycerol degradation V

1. Choline sulfate sulfohydrolase, EC 3.1.6.6
   H2O + Choline sulfate -> Sulfate + H+ + Choline  (cytosol)
Subsystem: choline-O-sulfate degradation

1. Acetyl-CoA:acetyl-CoA C-acetyltransferase, EC 2.3.1.9, 2.3.1.16
   CoA + 3-Oxohexanoyl-CoA -> Acetyl-CoA + Butyryl-CoA  (cytosol)
2. Palmitoyl-CoA hydrolase, EC 3.1.2.2, 3.1.2.22
   H2O + Palmitoyl-CoA -> CoA + H+ + Palmitate  (cytosol)
Subsystem: Fatty acid elongation

1. myo-Inositol 1-phosphate phosphahydrolase, EC 3.1.3.25
   H2O + Inositol 1-phosphate -> Phosphate + H+ + L-Inositol  (cytosol)
2. myo-Inositol 4-phosphate phosphahydrolase, EC 3.1.3.25
   H2O + Inositol 4-phosphate -> Phosphate + H+ + L-Inositol  (cytosol)
Subsystem: Inositol phosphate metabolism

1. 4-hydroxybenzaldehyde:NAD+ oxidoreductase, EC 1.2.1.28, 1.2.1.64, 1.2.1.67
   H2O + NAD + p-Hydroxybenzaldehyde -> NADH + 2 H+ + 4-Hydroxybenzoate  (cytosol)
Subsystem: Toluene degradation

1. (S)-3-Hydroxy-3-methylglutaryl-CoA acetoacetate-lyase, EC 4.1.3.4
   HMG-CoA <-> Acetyl-CoA + Acetoacetate  (cytosol)
Subsystem: Synthesis and degradation of ketone bodies

1. D-Arabinose-5-phosphate ketol-isomerase, EC 5.3.1.13
   D-Arabinose5-phosphate <-> D-Ribulose5-phosphate  (cytosol)
Subsystem: superpathway of (Kdo)2-lipid A biosynthesis

1. UDP galactose:undecaprenyl-phosphate galactose phosphotransferase, EC 2.7.8.6
   UDP-galactose + Undecaprenylphosphate <-> UMP + alpha-D-Galactosyl-diphosphoundecaprenol  (cytosol)
Subsystem: succinoglycan biosynthesis

1. 4-hydroxy-2-oxo-heptandioate succinate semialdehyde-lyase, EC 4.1.2.-
   4-Hydroxy-2-ketopimelate <-> Pyruvate + 4-Oxobutanoate  (cytosol)
Subsystem: 4-hydroxyphenylacetate degradation

1. ATP:Sedoheptulose 7-phosphate 1-phosphotransferase, EC 2.7.1.11
   ATP + Sedoheptulose7-phosphate -> ADP + Sedoheptulose 1,7-bisphosphate  (cytosol)
Subsystem: sedoheptulose bisphosphate bypass

1. uronate:NAD+ 1-oxidoreductase, EC 1.1.1.203
   H2O + NAD + D-Galacturonate -> NADH + 2 H+ + D-Mucic acid  (cytosol)
Subsystem: D-galacturonate degradation II

1. L-Aspartate-4-semialdehyde hydro-lyase (adding pyruvate and, EC 4.2.1.52
   Pyruvate + L-Aspartate4-semialdehyde -> 2 H2O + H+ + Dihydrodipicolinate  (cytosol)
Subsystem: L-lysine biosynthesis I

1. Itaconate:CoA ligase (ADP-forming), EC 6.2.1.5
   ATP + CoA + Itaconate <-> ADP + Phosphate + Itaconyl-CoA  (cytosol)
Subsystem: C5-Branched dibasic acid metabolism

1. amygdalin beta-glucosidase, EC 3.2.1.117
   H2O + (R)-Amygdalin -> D-Glucose + (R)-Prunasin  (cytosol)
2. (R)-Prunasin beta-D-glucohydrolase, EC 3.2.1.118
   H2O + (R)-Prunasin -> D-Glucose + Mandelonitrile  (cytosol)
Subsystem: Cyanoamino acid metabolism

1. Indole-3-acetaldehyde:NAD+ oxidoreductase, EC 1.2.1.3
   H2O + NAD + Indoleacetaldehyde -> NADH + 2 H+ + Indoleacetate  (cytosol)
2. 5-Hydroxyindoleacetaldehyde:NAD+ oxidoreductase, EC 1.2.1.3
   H2O + NAD + 5-Hydroxyindoleacetaldehyde -> NADH + 2 H+ + 5-Hydroxyindoleacetate  (cytosol)
Subsystem: Tryptophan metabolism

1. (R)-Propane-1,2-diol:NAD+ oxidoreductase, EC 1.1.1.77
   NADH + H+ + D-Lactaldehyde -> NAD + (R)-1,2-Propanediol  (cytosol)
Subsystem: methylglyoxal degradation VI

1. O3-Acetyl-L-serine acetate-lyase (adding hydrogen sulfide), EC 2.5.1.47
   O-Acetyl-L-serine + Selenide <-> Acetate + H+ + Selenocysteine  (cytosol)
Subsystem: superpathway of seleno-compound metabolism

1. epsilon-Caprolactone lactonohydrolase, EC 3.1.1.17
   H2O + 2-Oxepanone -> H+ + 6-Hydroxyhexanoate  (cytosol)
Subsystem: Caprolactam degradation

1. Estrone 3-sulfate sulfohydrolase, EC 3.1.6.1
   H2O + Estrone 3-sulfate -> Sulfate + H+ + Estrone  (cytosol)
Subsystem: Steroid hormone biosynthesis

1. D-threo-2,4-diaminopentanoate:NADP+ oxidoreductase(phosphorylating), EC 1.2.1.12, 1.4.1.12
   H2O + NADP + 2,4-Diaminopentanoate <-> NADPH + NH3 + H+ + 2-Amino-4-oxopentanoate  (cytosol)
Subsystem: D-Arginine and D-ornithine metabolism

1. 3-Ketolactose galactohydrolase, EC 3.2.1.23
   H2O + 3-Ketolactose -> beta-D-Glucose + 3-Keto-beta-D-galactose  (cytosol)
Subsystem: lactose degradation II

1. beta-D-Glucosyl-2-coumarinate glucohydrolase, EC 3.2.1.21
   H2O + beta-D-Glucosyl-2-coumarinate -> D-Glucose + 2-Coumarinate  (cytosol)
2. S-adenosyl-L-methionine:caffeoyl-CoA 3-O-methyltransferase, EC 2.1.1.104
   S-Adenosyl-L-methionine + 5-Hydroxyferuloyl-CoA <-> S-Adenosyl-homocysteine + H+ + Sinapoyl-CoA  (cytosol)
Subsystem: Phenylpropanoid biosynthesis

1. galactitol-1-phosphate:NAD+ oxidoreductase, EC 1.1.1.251
   NAD + Galactitol 1-phosphate <-> NADH + H+ + L-Tagatose 6-phosphate  (cytosol)
Subsystem: galactitol degradation

1. cis-4,5-dihydroxycyclohexa-1(6),2-diene-1,2-dicarboxylate:NAD+, EC 1.3.1.64
   NAD + Phthalate-4,5-cis-dihydrodiol -> NADH + H+ + 4,5-Dihydroxyphthalate  (cytosol)
Subsystem: Polycyclic aromatic hydrocarbon degradation

1. rxn03798, EC 2.8.3.1
   Acetate + Lactoyl-CoA <-> Acetyl-CoA + L-Lactate  (cytosol)
Subsystem: Styrene degradation

1. (S)-3-Hydroxybutanoyl-CoA:NADP+ oxidoreductase, EC 1.1.1.157
   NADPH + H+ + Acetoacetyl-CoA -> NADP + 3-Hydroxybutanoyl-CoA  (cytosol)
Subsystem: acetyl-CoA fermentation to butanoate II

1. FMNH2:NAD+ oxidoreductase, EC 1.5.1.29
   NADH + FMN + H+ -> NAD + FMNH2  (cytosol)
2. FMNH2:NADP+ oxidoreductase, EC 1.5.1.29
   NADPH + FMN + H+ -> NADP + FMNH2  (cytosol)
Subsystem: Butirosin and neomycin biosynthesis

1. Aldehyde:NAD+ oxidoreductase, EC 1.2.1.3
   H2O + NAD + Perillaldehyde -> NADH + 2 H+ + Perillic acid  (cytosol)
Subsystem: Limonene and pinene degradation

1. rxn04285, EC 2.6.1.89
   2-Oxoglutarate + dTDP-3-amino-3,6-dideoxy-D-glucose -> L-Glutamate + dTDP-3-oxo-6-deoxy-D-glucose  (cytosol)
2. rxn04288, EC 2.6.1.-
   2-Oxoglutarate + dTDP-3-amino-3,4,6-trideoxy-D-glucose -> L-Glutamate + dTDP-3-oxo-4,6-dideoxy-D-glucose  (cytosol)
Subsystem: Polyketide sugar unit biosynthesis

1. vestitone:NADP+ oxidoreductase, EC 1.3.1.45
   NADPH + H+ + 2'-Hydroformononetin <-> NADP + Vestitone  (cytosol)
Subsystem: Isoflavonoid biosynthesis

1. sedoheptulose-7-phosphate:D-glyceraldehyde-3-phosphate, EC 2.2.1.1
   ribose-5-phosphate + Aminofructose 6-phosphate -> Sedoheptulose7-phosphate + Iminoerythrose 4-phosphate  (cytosol)
Subsystem: Biosynthesis of ansamycins

1. alcohol:NAD+ oxidoreductase, EC 1.1.1.1
   NADH + H+ + 1-Naphthaldehyde -> NAD + 1-Naphthalenemethanol  (cytosol)
2. alcohol:NAD+ oxidoreductase, EC 1.1.1.1
   NADH + H+ + 2-Naphthaldehyde -> NAD + (2-Naphthyl)methanol  (cytosol)
Subsystem: Naphthalene degradation

1. 1,2-Dihydronaphthalene-1,2-diol dehydrogenase, EC 1.3.1.20
   NADP + 1,2-Dihydronaphthalene-1,2-diol -> NADPH + H+ + 1,2-Naphthalenediol  (cytosol)
Subsystem: Metabolism of xenobiotics by cytochrome P450

1. rxn04865, EC 1.1.1.271
   GDP-4-dehydro-D-rhamnose <-> GDP-4-keto-6-L-deoxygalactose  (cytosol)
Subsystem: colanic acid building blocks biosynthesis

1. S-adenosyl-L-methionine:precorrin-1 C-methyltransferase, EC 2.1.1.107
   S-Adenosyl-homocysteine + H+ + Precorrin 2 -> S-Adenosyl-L-methionine + Precorrin 1  (cytosol)
2. S-adenosyl-L-methionine:uroporphyrinogen-III C-methyltransferase, EC 2.1.1.107
   S-Adenosyl-homocysteine + H+ + Precorrin 1 -> S-Adenosyl-L-methionine + UroporphyrinogenIII  (cytosol)
Subsystem: adenosylcobalamin biosynthesis II (aerobic)

1. rxn05118, EC 2.6.1.82
   4-Aminobutanal -> H2O + 1-Pyrroline  (cytosol)
Subsystem: superpathway of L-arginine and L-ornithine degradation

1. fatty-acid--CoA ligase (tetradecanoate), EC 6.2.1.3
   ATP + CoA + H+ + Myristic acid -> PPi + AMP + Myristoyl-CoA  (cytosol)
Subsystem: long-chain fatty acid activation

1. Hydrogen:NAD+ oxidoreductase, EC 1.12.1.2
   NAD + H2 -> NADH + H+  (cytosol)
Subsystem: hydrogen oxidation II (aerobic, NAD)

1. GDPmannose:dolichyl-phosphate O-beta-D-mannosyltransferase, EC 2.4.1.83
   GDP-mannose + Dolichyl phosphate <-> GDP + Dolichyl phosphate D-mannose  (cytosol)
Subsystem: N-Glycan biosynthesis

1. S-(5-deoxy-D-ribos-5-yl)-L-homocysteine homocysteine-lyase, EC 4.4.1.21
   S-Ribosylhomocysteine -> Homocysteine + 4-5-dihydroxy-2-3-pentanedione  (cytosol)
Subsystem: S-adenosyl-L-methionine cycle I

1. N-Acetyl-D-galactosaminyl-(N-acetylneuraminyl)-D-galactosyl-D-, EC 3.2.1.52
   H2O + GM2 -> N-Acetyl-D-chondrosamine + GM3  (cytosol)
Subsystem: Glycosphingolipid biosynthesis - ganglio series

1. Penicillin hydrolase, EC 3.5.2.6
   H2O + Penam -> H+ + Penicilloic acid  (cytosol)
Subsystem: Penicillin and cephalosporin biosynthesis

1. hydrogen:NADP+ oxidoreductase, EC 1.12.1.2
   NADP + H2 -> NADPH + H+  (cytosol)
Subsystem: hydrogen oxidation III (anaerobic, NADP)

1. rxn07456, EC 6.3.5.5
   2 ATP + NH3 + H2CO3 -> 2 ADP + Phosphate + H+ + Carbamoylphosphate  (cytosol)
Subsystem: UREA CYCLE

1. D-Ala-D-Ala dipeptidase, EC 3.4.13.22, 3.4.17.14
   H2O + Ala-Ala <-> 2 D-Alanine  (cytosol)
Subsystem: vancomycin resistance I

1. ATP:lipoate adenylyltransferase, EC 2.7.7.63
   ATP + H+ + Lipoate <-> PPi + Lipoyl-AMP  (cytosol)
2. rxn07585, EC 2.7.7.63
   Lipoyl-AMP + Apoprotein -> AMP + H+ + Protein N6-(lipoyl)lysine  (cytosol)
Subsystem: Lipoic acid metabolism

1. acyl-[acyl-carrier-protein] synthetase  (n-C18:0), EC 6.2.1.20
   ATP + H+ + ocdca + ACP <-> PPi + AMP + Octadecanoyl-ACP  (cytosol)
Subsystem: heptadecane biosynthesis

1. acyl-[acyl-carrier-protein] synthetase  (n-C10:0), EC 6.2.1.20
   ATP + H+ + Decanoate + ACP <-> PPi + AMP + Decanoyl-ACP  (cytosol)
Subsystem: 9-decynoate biosynthesis

1. UDP-N-acetylglucosamine:undecaprenylphosphate N-acetylglucosamine -1-phosphate transferase, EC 2.7.8.33
   UDP-N-acetylglucosamine + Undecaprenylphosphate <-> UMP + Undecaprenyl diphospho N-acetyl-glucosamine  (cytosol)
Subsystem: enterobacterial common antigen biosynthesis

1. 2-Oxogluterate dehydrogenase, EC 1.2.4.2, 1.8.1.4, 2.3.1.61
   NAD + CoA + 2-Oxoglutarate -> NADH + CO2 + Succinyl-CoA  (cytosol)
Subsystem: superpathway of cytosolic glycolysis (plants), pyruvate dehydrogenase and TCA cycle

1. enoyl-[acyl-carrier-protein] reductase (NADH) (n-C16:0), EC 1.3.1.9
   NADH + H+ + (2E)-Hexadecenoyl-[acp] -> NAD + Palmitoyl-ACP  (cytosol)
2. fatty-acyl-ACP hydrolase, EC 3.1.2.14
   H2O + Palmitoyl-ACP -> H+ + Palmitate + ACP  (cytosol)
Subsystem: superpathway of fatty acid biosynthesis II (plant)

1. enoyl-[acyl-carrier-protein] reductase (NADPH) (n-C16:0), EC 1.3.1.10
   NADPH + H+ + (2E)-Hexadecenoyl-[acp] -> NADP + Palmitoyl-ACP  (cytosol)
Subsystem: palmitate biosynthesis I (animals and fungi)

1. ketol-acid reductoisomerase (2-Acetolactate), EC 1.1.1.86
   NADPH + H+ + 2-Aceto-2-hydroxybutanoate -> NADP + 2,3-Dihydroxy-3-methylvalerate  (cytosol)
Subsystem: superpathway of branched chain amino acid biosynthesis

1. Spermidine acetyltransferase, EC 2.3.1.57
   Acetyl-CoA + Spermidine -> CoA + H+ + N1-Acetylspermidine  (cytosol)
Subsystem: spermine and spermidine degradation I

1. stearoyl-glycerol-3-phosphate O-acyltransferase, EC 2.3.1.15
   Glycerol-3-phosphate + strcoa -> CoA + 1-octadecanoyl-sn-glycerol 3-phosphate  (cytosol)
Subsystem: superpathway of phospholipid biosynthesis I (bacteria)

1. beta-D-glucuronoside glucuronosohydrolase, EC 3.2.1.31
   H2O + Luteolin 7-O-[beta-D-glucuronosyl-(1->2)-beta-D-glucuronide]-4'-O-beta-D- glucuronide -> Glucuronate + Luteolin 7-O-beta-D-diglucuronide  (cytosol)
Subsystem: Flavone and flavonol biosynthesis

1. 1,5-anhydro-D-mannitol:NADP+ oxidoreductase, EC 1.1.1.292
   NADPH + H+ + 1,5-Anhydro-D-fructose -> NADP + 1,5-Anhydro-D-mannitol  (cytosol)
Subsystem: 1,5-anhydrofructose degradation

1. S-sulfanylglutathione:oxygen oxidoreductase, EC 1.13.11.18
   H2O + O2 + S-Sulfanylglutathione -> GSH + Sulfite  (cytosol)
Subsystem: sulfide oxidation III (persulfide dioxygenase)

1. ATP synthase (four protons for one ATP) (periplasm), EC 3.6.3.14, 7.1.2.2
   ADP [cytosol] + Phosphate [cytosol] + 4 H+ [extracellularC] -> H2O [cytosol] + ATP [cytosol] + 3 H+ [cytosol]
Subsystem: ATP biosynthesis

1. 4-Methyl-2-oxopentanoate:NAD+ oxidoreductase, EC 1.2.1.25
   ADP + Phosphate + Isovaleryl-CoA -> ATP + CoA + Isovaleric acid  (cytosol)
Subsystem: L-leucine degradation I